Pathway: Nucleotide metabolism - Marilutibacter maris
KEGG pathway lmb01232
Organism: Marilutibacter maris (Prokaryotes > Bacteria > other Gammaproteobacteria > Marilutibacter)
Derived from the reference map by orthology, which does not show that the pathway is active here.
Class: Pathway map

## Deoxyribonucleotide biosynthesis, ADP/GDP/CDP/UDP => dATP/dGTP/dCTP/dUTP (module M00053, complete in this genome)
Step 1: ADP => dADP. dADP + Thioredoxin disulfide + H2O <=> Thioredoxin + ADP (R02017, EC 1.17.4.1). Catalysed by ribonucleoside-diphosphate reductase alpha chain: C9I47_0521, C9I47_2660; ribonucleoside-diphosphate reductase beta chain: C9I47_2661.
Step 2: dADP <=> dATP. ATP + dADP <=> ADP + dATP (R01137, EC 2.7.4.6). Catalysed by nucleoside-diphosphate kinase: C9I47_1625.
Step 3: New starting compound: GDP => dGDP. dGDP + Thioredoxin disulfide + H2O <=> GDP + Thioredoxin (R02019, EC 1.17.4.1). Catalysed by ribonucleoside-diphosphate reductase alpha chain: C9I47_0521, C9I47_2660; ribonucleoside-diphosphate reductase beta chain: C9I47_2661.
Step 4: dGDP <=> dGTP. ATP + dGDP <=> ADP + dGTP (R01857, EC 2.7.4.6). Catalysed by nucleoside-diphosphate kinase: C9I47_1625.
Step 5: New starting compound: CDP => dCDP. dCDP + Thioredoxin disulfide + H2O <=> Thioredoxin + CDP (R02024, EC 1.17.4.1). Catalysed by ribonucleoside-diphosphate reductase alpha chain: C9I47_0521, C9I47_2660; ribonucleoside-diphosphate reductase beta chain: C9I47_2661.
Step 6: dCDP <=> dCTP. ATP + dCDP <=> ADP + dCTP (R02326, EC 2.7.4.6). Catalysed by nucleoside-diphosphate kinase: C9I47_1625.
Step 7: New starting compound: UDP <=> dUDP. dUDP + Thioredoxin disulfide + H2O <=> Thioredoxin + UDP (R02018, EC 1.17.4.1). Catalysed by ribonucleoside-diphosphate reductase alpha chain: C9I47_0521, C9I47_2660; ribonucleoside-diphosphate reductase beta chain: C9I47_2661.
Step 8: dUDP <=> dUTP. ATP + dUDP <=> ADP + dUTP (R02331, EC 2.7.4.6). Catalysed by nucleoside-diphosphate kinase: C9I47_1625.

## Pyrimidine deoxyribonucleotide biosynthesis, UDP => dTTP (module M00938, complete in this genome)
Step 1: UDP <=> dUDP. Reaction R02018 (C9I47_0521, C9I47_2660, C9I47_2661), as in step 7 of module M00053.
Step 2: dUDP <=> dUTP. Reaction R02331 (C9I47_1625), as in step 8 of module M00053.
Step 3: dUTP => dUMP. dUTP + H2O <=> dUMP + Diphosphate (R02100, EC 3.6.1.23). Catalysed by dUTP diphosphatase: C9I47_3077.
Step 4: dUMP => dTMP. dUMP + 5,10-Methylenetetrahydrofolate <=> Dihydrofolate + dTMP (R02101, EC 2.1.1.45). Catalysed by thymidylate synthase: C9I47_2454.
Step 5: dTMP => dTDP. ATP + dTMP <=> ADP + dTDP (R02094, EC 2.7.4.9). Catalysed by dTMP kinase: C9I47_1276.
Step 6: dTDP <=> dTTP. ATP + dTDP <=> ADP + dTTP (R02093, EC 2.7.4.6). Catalysed by nucleoside-diphosphate kinase: C9I47_1625.

## Guanine ribonucleotide biosynthesis, IMP => GDP,GTP (module M00050, complete in this genome)
Step 1: IMP => Xanthosine 5'-phosphate. IMP + NAD+ + H2O <=> Xanthosine 5'-phosphate + NADH + H+ (R01130, EC 1.1.1.205). Catalysed by IMP dehydrogenase: C9I47_1611.
Step 2: Xanthosine 5'-phosphate => GMP. ATP + Xanthosine 5'-phosphate + Ammonia <=> AMP + Diphosphate + GMP (R01230, EC 6.3.5.2). Catalysed by GMP synthase (glutamine-hydrolysing): C9I47_0241, C9I47_1610, C9I47_1779. Alternatively: ATP + Xanthosine 5'-phosphate + L-Glutamine + H2O <=> AMP + Diphosphate + GMP + L-Glutamate (R01231, EC 6.3.5.2). Catalysed by GMP synthase (glutamine-hydrolysing): C9I47_0241, C9I47_1610, C9I47_1779.
Step 3: GMP <=> GDP. ATP + GMP <=> ADP + GDP (R00332, EC 2.7.4.8). Catalysed by guanylate kinase: C9I47_2725.
Step 4: GDP <=> GTP. ATP + GDP <=> ADP + GTP (R00330, EC 2.7.4.6). Catalysed by nucleoside-diphosphate kinase: C9I47_1625.

## Pyrimidine ribonucleotide biosynthesis, UMP => UDP/UTP,CDP/CTP (module M00052, complete in this genome)
Step 1: UMP <=> UDP. ATP + UMP <=> ADP + UDP (R00158, EC 2.7.4.22). Catalysed by uridylate kinase: C9I47_1114.
Step 2: UDP <=> UTP. ATP + UDP <=> ADP + UTP (R00156, EC 2.7.4.6). Catalysed by nucleoside-diphosphate kinase: C9I47_1625.
Step 3: UTP => CTP. ATP + UTP + Ammonia <=> ADP + Orthophosphate + CTP (R00571, EC 6.3.4.2). Catalysed by CTP synthase: C9I47_2162. Alternatively: ATP + UTP + L-Glutamine + H2O <=> ADP + Orthophosphate + CTP + L-Glutamate (R00573, EC 6.3.4.2). Catalysed by CTP synthase: C9I47_2162.
Step 4: CTP <=> CDP. ATP + CDP <=> ADP + CTP (R00570, EC 2.7.4.6). Catalysed by nucleoside-diphosphate kinase: C9I47_1625.

## Adenine ribonucleotide biosynthesis, IMP => ADP,ATP (module M00049, complete in this genome)
Step 1: IMP => N6-(1,2-Dicarboxyethyl)-AMP. GTP + IMP + L-Aspartate <=> GDP + Orthophosphate + N6-(1,2-Dicarboxyethyl)-AMP (R01135, EC 6.3.4.4). Catalysed by adenylosuccinate synthase: C9I47_2134.
Step 2: N6-(1,2-Dicarboxyethyl)-AMP => AMP. N6-(1,2-Dicarboxyethyl)-AMP <=> Fumarate + AMP (R01083, EC 4.3.2.2). Catalysed by adenylosuccinate lyase: C9I47_1468.
Step 3: AMP <=> ADP. ATP + AMP <=> 2 ADP (R00127, EC 2.7.4.3). Catalysed by adenylate kinase: C9I47_2760.
Step 4: ADP <=> ATP. ATP + NDP <=> ADP + Nucleoside triphosphate (R00331, EC 2.7.4.6). Catalysed by nucleoside-diphosphate kinase: C9I47_1625.

## Adenine ribonucleotide degradation, AMP => Urate (module M00958, partly present)
Step 1: AMP => IMP. Reaction R00181. No gene is listed for this step.
Step 2: IMP => Inosine. IMP + H2O <=> Inosine + Orthophosphate (R01126, EC 3.1.3.5). Catalysed by 5'-nucleotidase: C9I47_1488; 5'/3'-nucleotidase: C9I47_2152.
Step 3: From the substrate of step 1: AMP => Adenosine. AMP + H2O <=> Adenosine + Orthophosphate (R00183, EC 3.1.3.5). Catalysed by 5'-nucleotidase: C9I47_1488; 5'/3'-nucleotidase: C9I47_2152.
Step 4: Adenosine => Inosine. Adenosine + H2O <=> Inosine + Ammonia (R01560, EC 3.5.4.4). Catalysed by purine-nucleoside/S-methyl-5'-thioadenosine phosphorylase / adenosine deaminase: C9I47_2560.
Step 5: Inosine <=> Hypoxanthine. Inosine + Orthophosphate <=> Hypoxanthine + alpha-D-Ribose 1-phosphate (R01863, EC 2.4.2.1). Catalysed by purine-nucleoside/S-methyl-5'-thioadenosine phosphorylase / adenosine deaminase: C9I47_2560.
Step 6: Hypoxanthine => Xanthine. Reaction R01768 or R01769. No gene is listed for this step.
Step 7: Xanthine => Urate. Reaction R02103 or R02107. No gene is listed for this step.

## Guanine ribonucleotide degradation, GMP => Urate (module M00959, partly present)
Step 1: GMP => Guanosine. GMP + H2O <=> Guanosine + Orthophosphate (R01227, EC 3.1.3.5). Catalysed by 5'-nucleotidase: C9I47_1488; 5'/3'-nucleotidase: C9I47_2152.
Step 2: Guanosine <=> Guanine. Guanosine + Orthophosphate <=> Guanine + alpha-D-Ribose 1-phosphate (R02147, EC 2.4.2.1). Catalysed by purine-nucleoside/S-methyl-5'-thioadenosine phosphorylase / adenosine deaminase: C9I47_2560.
Step 3: Guanine => Xanthine. Reaction R01676. No gene is listed for this step.
Step 4: Xanthine => Urate. Reaction R02103 or R02107. No gene is listed for this step.

## Further reactions
  AMP => Adenine. AMP + H2O <=> Adenine + D-Ribose 5-phosphate (R00182, EC 3.2.2.4). Catalysed by AMP nucleosidase: C9I47_2986; pyrimidine/purine-5'-nucleotide nucleosidase: C9I47_0945.
  Adenine <=> AMP. AMP + Diphosphate <=> Adenine + 5-Phospho-alpha-D-ribose 1-diphosphate (R00190, EC 2.4.2.7). Catalysed by adenine phosphoribosyltransferase: C9I47_2433.
  Hypoxanthine => IMP. IMP + Diphosphate <=> Hypoxanthine + 5-Phospho-alpha-D-ribose 1-diphosphate (R01132, EC 2.4.2.8). Catalysed by hypoxanthine phosphoribosyltransferase: C9I47_1295.
  dGMP => Deoxyguanosine. dGMP + H2O <=> Deoxyguanosine + Orthophosphate (R01968, EC 3.1.3.5). Catalysed by 5'-nucleotidase: C9I47_1488; 5'/3'-nucleotidase: C9I47_2152.
  Guanine => GMP. GMP + Diphosphate <=> Guanine + 5-Phospho-alpha-D-ribose 1-diphosphate (R01229, EC 2.4.2.8). Catalysed by hypoxanthine phosphoribosyltransferase: C9I47_1295.
  dGMP <=> dGDP. ATP + dGMP <=> ADP + dGDP (R02090, EC 2.7.4.8). Catalysed by guanylate kinase: C9I47_2725.
  CMP => Cytosine. CMP + H2O <=> Cytosine + D-Ribose 5-phosphate (R00510, EC 3.2.2.10). Catalysed by pyrimidine/purine-5'-nucleotide nucleosidase: C9I47_0945.
  Cytosine => Uracil. Cytosine + H2O <=> Uracil + Ammonia (R00974, EC 3.5.4.1). Catalysed by cytosine/creatinine deaminase: C9I47_0478.
  Uracil => UMP. UMP + Diphosphate <=> Uracil + 5-Phospho-alpha-D-ribose 1-diphosphate (R00966, EC 2.4.2.9). Catalysed by uracil phosphoribosyltransferase: C9I47_1038.
  UMP => Uridine. UMP + H2O <=> Uridine + Orthophosphate (R00963, EC 3.1.3.5). Catalysed by 5'-nucleotidase: C9I47_1488; 5'/3'-nucleotidase: C9I47_2152.
  UMP => Uracil. UMP + H2O <=> Uracil + D-Ribose 5-phosphate (R12955, EC 3.2.2.10). Catalysed by pyrimidine/purine-5'-nucleotide nucleosidase: C9I47_0945.
  CMP => Cytidine. CMP + H2O <=> Cytidine + Orthophosphate (R00511, EC 3.1.3.5). Catalysed by 5'-nucleotidase: C9I47_1488; 5'/3'-nucleotidase: C9I47_2152.
  CMP <=> CDP. ATP + CMP <=> ADP + CDP (R00512, EC 2.7.4.25). Catalysed by CMP/dCMP kinase: C9I47_1638.
  dUMP => dUDP. ATP + dUMP <=> ADP + dUDP (R02098, EC 2.7.4.9). Catalysed by dTMP kinase: C9I47_1276.
  dUMP => Deoxyuridine. dUMP + H2O <=> Deoxyuridine + Orthophosphate (R02102, EC 3.1.3.5). Catalysed by 5'-nucleotidase: C9I47_1488; 5'/3'-nucleotidase: C9I47_2152.
  Deoxyuridine => dUMP. ATP + Deoxyuridine <=> ADP + dUMP (R02099, EC 2.7.1.21). Catalysed by thymidine kinase: C9I47_0221.
  dCMP => Deoxycytidine. dCMP + H2O <=> Deoxycytidine + Orthophosphate (R01664, EC 3.1.3.5). Catalysed by 5'-nucleotidase: C9I47_1488; 5'/3'-nucleotidase: C9I47_2152.
  dCMP <=> dCDP. ATP + dCMP <=> ADP + dCDP (R01665, EC 2.7.4.25). Catalysed by CMP/dCMP kinase: C9I47_1638.
  dCTP => dUTP. dCTP + H2O <=> dUTP + Ammonia (R02325, EC 3.5.4.13). Catalysed by dCTP deaminase: C9I47_1313.
  dTMP => Thymidine. dTMP + H2O <=> Thymidine + Orthophosphate (R01569, EC 3.1.3.5). Catalysed by 5'-nucleotidase: C9I47_1488; 5'/3'-nucleotidase: C9I47_2152.
  Thymidine => dTMP. ATP + Thymidine <=> ADP + dTMP (R01567, EC 2.7.1.21). Catalysed by thymidine kinase: C9I47_0221.
  dTMP => Thymine. dTMP + H2O <=> Thymine + 2-Deoxy-D-ribose 1-phosphate (R12956, EC 3.2.2.10). Catalysed by pyrimidine/purine-5'-nucleotide nucleosidase: C9I47_0945.
  dTTP => dTMP. dTTP + H2O <=> dTMP + Diphosphate (R11323, EC 3.6.1.9). Catalysed by nucleoside triphosphate diphosphatase: C9I47_2476.
  Adenosine <=> AMP. ATP + Adenosine <=> ADP + AMP (R00185, EC 2.7.1.20). Catalysed by adenosine kinase: C9I47_0487.
  Adenosine <=> Adenine. Adenosine + Orthophosphate <=> Adenine + alpha-D-Ribose 1-phosphate (R01561, EC 2.4.2.1). Catalysed by purine-nucleoside/S-methyl-5'-thioadenosine phosphorylase / adenosine deaminase: C9I47_2560.
  Xanthine => Xanthosine 5'-phosphate. Xanthosine 5'-phosphate + Diphosphate <=> Xanthine + 5-Phospho-alpha-D-ribose 1-diphosphate (R02142, EC 2.4.2.8). Catalysed by hypoxanthine phosphoribosyltransferase: C9I47_1295.
  Xanthosine 5'-phosphate => Xanthosine. Xanthosine 5'-phosphate + H2O <=> Xanthosine + Orthophosphate (R02719, EC 3.1.3.5). Catalysed by 5'-nucleotidase: C9I47_1488; 5'/3'-nucleotidase: C9I47_2152.
  ATP => AMP. ATP + H2O <=> AMP + Diphosphate (R00087, EC 3.6.1.9). Catalysed by nucleoside triphosphate diphosphatase: C9I47_2476.
  GTP => GMP. GTP + H2O <=> GMP + Diphosphate (R00426, EC 3.6.1.9). Catalysed by nucleoside triphosphate diphosphatase: C9I47_2476.
  UTP => UMP. UTP + H2O <=> UMP + Diphosphate (R00662, EC 3.6.1.9). Catalysed by nucleoside triphosphate diphosphatase: C9I47_2476.
  CTP => CMP. CTP + H2O <=> CMP + Diphosphate (R00515, EC 3.6.1.9). Catalysed by nucleoside triphosphate diphosphatase: C9I47_2476.
  XTP => Xanthosine 5'-phosphate. XTP + H2O <=> Xanthosine 5'-phosphate + Diphosphate (R02720, EC 3.6.1.66). Catalysed by XTP/dITP diphosphohydrolase: C9I47_2729.
  dIDP <=> dITP. ATP + dIDP <=> ADP + dITP (R03530, EC 2.7.4.6). Catalysed by nucleoside-diphosphate kinase: C9I47_1625.
  dITP => 2'-Deoxyinosine 5'-phosphate. dITP + H2O <=> 2'-Deoxyinosine 5'-phosphate + Diphosphate (R03531, EC 3.6.1.66). Catalysed by XTP/dITP diphosphohydrolase: C9I47_2729.
  2'-Deoxyinosine 5'-phosphate => Deoxyinosine. 2'-Deoxyinosine 5'-phosphate + H2O <=> Deoxyinosine + Orthophosphate (R12958, EC 3.1.3.5). Catalysed by 5'-nucleotidase: C9I47_1488; 5'/3'-nucleotidase: C9I47_2152.
  IDP <=> ITP. ATP + IDP <=> ADP + ITP (R00722, EC 2.7.4.6). Catalysed by nucleoside-diphosphate kinase: C9I47_1625.
  dAMP <=> dADP. ATP + dAMP <=> ADP + dADP (R01547, EC 2.7.4.3). Catalysed by adenylate kinase: C9I47_2760.
  dAMP => Deoxyadenosine. dAMP + H2O <=> Deoxyadenosine + Orthophosphate (R02088, EC 3.1.3.5). Catalysed by 5'-nucleotidase: C9I47_1488; 5'/3'-nucleotidase: C9I47_2152.

## Modules complete in this genome
  Adenine ribonucleotide biosynthesis, IMP => ADP,ATP (M00049)
  Guanine ribonucleotide biosynthesis, IMP => GDP,GTP (M00050)
  Pyrimidine ribonucleotide biosynthesis, UMP => UDP/UTP,CDP/CTP (M00052)
  Deoxyribonucleotide biosynthesis, ADP/GDP/CDP/UDP => dATP/dGTP/dCTP/dUTP (M00053)
  Pyrimidine deoxyribonucleotide biosynthesis, UDP => dTTP (M00938)
